A KEGG organism pathway
Organism: Janthinobacterium sp. 1_2014MBL_MicDiv (Prokaryotes > Bacteria > Betaproteobacteria > Janthinobacterium)
Derived from the reference map by orthology, which does not show that the pathway is active here.

Reaction sequence 1
(1) D-Fructose 6-phosphate => D-Glucosamine 6-phosphate. L-Glutamine + D-Fructose 6-phosphate <=> L-Glutamate + D-Glucosamine 6-phosphate (R00768, EC 2.6.1.16). Catalysed by glutamine---fructose-6-phosphate transaminase (isomerizing): YQ44_26625, YQ44_20605.
(2) D-Glucosamine 6-phosphate <=> alpha-D-Glucosamine 1-phosphate. alpha-D-Glucosamine 1-phosphate <=> D-Glucosamine 6-phosphate (R02060, EC 5.4.2.10). Catalysed by phosphoglucosamine mutase: glmM (YQ44_15870).
(3) alpha-D-Glucosamine 1-phosphate => N-Acetyl-alpha-D-glucosamine 1-phosphate. Acetyl-CoA + alpha-D-Glucosamine 1-phosphate <=> CoA + N-Acetyl-alpha-D-glucosamine 1-phosphate (R05332, EC 2.3.1.157). Catalysed by bifunctional UDP-N-acetylglucosamine pyrophosphorylase / glucosamine-1-phosphate N-acetyltransferase: glmU (YQ44_26615).
(4) N-Acetyl-alpha-D-glucosamine 1-phosphate => UDP-N-acetyl-alpha-D-glucosamine. UTP + N-Acetyl-alpha-D-glucosamine 1-phosphate <=> Diphosphate + UDP-N-acetyl-alpha-D-glucosamine (R00416, EC 2.7.7.23). Catalysed by bifunctional UDP-N-acetylglucosamine pyrophosphorylase / glucosamine-1-phosphate N-acetyltransferase: glmU.
(5) UDP-N-acetyl-alpha-D-glucosamine => UDP-N-acetyl-3-(1-carboxyvinyl)-D-glucosamine. Phosphoenolpyruvate + UDP-N-acetyl-alpha-D-glucosamine <=> UDP-N-acetyl-3-(1-carboxyvinyl)-D-glucosamine + Orthophosphate (R00660, EC 2.5.1.7). Catalysed by UDP-N-acetylglucosamine 1-carboxyvinyltransferase: YQ44_27425.
(6) UDP-N-acetyl-3-(1-carboxyvinyl)-D-glucosamine => UDP-N-acetylmuramate. UDP-N-acetylmuramate + NAD+ <=> UDP-N-acetyl-3-(1-carboxyvinyl)-D-glucosamine + NADH + H+ (R03191, EC 1.3.1.98). Catalysed by UDP-N-acetylmuramate dehydrogenase: YQ44_19315. Alternatively: UDP-N-acetylmuramate + NADP+ <=> UDP-N-acetyl-3-(1-carboxyvinyl)-D-glucosamine + NADPH + H+ (R03192, EC 1.3.1.98). Catalysed by UDP-N-acetylmuramate dehydrogenase: YQ44_19315.

Reaction sequence 2
(1) 1,6-Anhydro-N-acetyl-beta-muramate => N-Acetylmuramic acid 6-phosphate. ATP + 1,6-Anhydro-N-acetyl-beta-muramate + H2O <=> ADP + N-Acetylmuramic acid 6-phosphate (R12755, EC 2.7.1.170). Catalysed by anhydro-N-acetylmuramic acid kinase: YQ44_23220.
(2) N-Acetylmuramic acid 6-phosphate => N-Acetylmuramate. N-Acetylmuramic acid 6-phosphate + H2O <=> N-Acetylmuramate + Orthophosphate (R11785, EC 3.1.3.105). Catalysed by N-acetyl-D-muramate 6-phosphate phosphatase: YQ44_20310.
(3) N-Acetylmuramate => N-Acetylmuramic acid alpha-1-phosphate. N-Acetylmuramate + ATP <=> N-Acetylmuramic acid alpha-1-phosphate + ADP (R11024, EC 2.7.1.221). Catalysed by N-acetylmuramate 1-kinase: YQ44_00680.
(4) N-Acetylmuramic acid alpha-1-phosphate => UDP-N-acetylmuramate. N-Acetylmuramic acid alpha-1-phosphate + UTP <=> UDP-N-acetylmuramate + Diphosphate (R11025, EC 2.7.7.99). Catalysed by N-acetyl-alpha-D-muramate 1-phosphate uridylyltransferase: YQ44_00675.

Reaction sequence 3
(1) alpha-D-Glucose => alpha-D-Glucose 6-phosphate. ATP + alpha-D-Glucose <=> ADP + alpha-D-Glucose 6-phosphate (R01786, EC 2.7.1.2). Catalysed by glucokinase: YQ44_21505.
(2) alpha-D-Glucose 6-phosphate <=> D-Glucose 1-phosphate. D-Glucose 1-phosphate <=> alpha-D-Glucose 6-phosphate (R00959, EC 5.4.2.2). Catalysed by phosphoglucomutase: YQ44_03855; phosphomannomutase / phosphoglucomutase: YQ44_02695.
(3) D-Glucose 1-phosphate <=> UDP-glucose. UTP + D-Glucose 1-phosphate <=> Diphosphate + UDP-glucose (R00289, EC 2.7.7.9). Catalysed by UTP--glucose-1-phosphate uridylyltransferase: YQ44_14755.

Reaction sequence 4
(1) D-Fructose 6-phosphate <=> D-Mannose 6-phosphate. D-Mannose 6-phosphate <=> D-Fructose 6-phosphate (R00772, EC 5.3.1.8). Catalysed by mannose-1-phosphate guanylyltransferase / mannose-6-phosphate isomerase: YQ44_19755.
(2) D-Mannose 6-phosphate <=> D-Mannose 1-phosphate (R01818, EC 5.4.2.8). Catalysed by phosphomannomutase / phosphoglucomutase: YQ44_02695.
(3) D-Mannose 1-phosphate <=> GDP-mannose. GTP + D-Mannose 1-phosphate <=> Diphosphate + GDP-mannose (R00885, EC 2.7.7.13). Catalysed by mannose-1-phosphate guanylyltransferase: YQ44_19760; mannose-1-phosphate guanylyltransferase / mannose-6-phosphate isomerase: YQ44_19755.

Reaction sequence 5 (genes listed for only part of it)
(1) UDP-glucose => UDP-glucuronate. UDP-glucose + H2O + 2 NAD+ <=> UDP-glucuronate + 2 NADH + 2 H+ (R00286, EC 1.1.1.22). Catalysed by UDPglucose 6-dehydrogenase: YQ44_20235.
(2) UDP-glucuronate => UDP-D-xylose. UDP-glucuronate <=> UDP-D-xylose + CO2 (R01384, EC 4.1.1.35). Catalysed by UDP-glucuronate decarboxylase: YQ44_04790.
(3) UDP-D-xylose <=> UDP-L-arabinose. Reaction R01473. No gene is listed for this step.

Further reactions
- N-Acetyl-D-glucosamine => N-Acetyl-D-glucosamine 6-phosphate. ATP + N-Acetyl-D-glucosamine <=> ADP + N-Acetyl-D-glucosamine 6-phosphate (R01201, EC 2.7.1.59). Catalysed by N-acetylglucosamine kinase: YQ44_13635.
- UDP-glucose <=> UDP-alpha-D-galactose (R00291, EC 5.1.3.2). Catalysed by UDP-glucose 4-epimerase: YQ44_00995.
- UDP-N-acetyl-alpha-D-glucosamine <=> UDP-N-acetyl-D-galactosamine (R00418, EC 5.1.3.7). Catalysed by UDP-N-acetylglucosamine/UDP-N-acetyl-alpha-D-glucosaminouronate 4-epimerase: YQ44_12640.
- UDP-N-acetyl-alpha-D-glucosamine <=> UDP-N-acetyl-D-mannosamine (R00420, EC 5.1.3.14). Catalysed by UDP-N-acetylglucosamine 2-epimerase (non-hydrolysing): YQ44_03385, YQ44_19765.
- Chitin => N-Acetyl-D-glucosamine. Chitin + H2O <=> N-Acetyl-D-glucosamine + Chitin (R01206, EC 3.2.1.14). Catalysed by chitinase: YQ44_12260, YQ44_06515, YQ44_20655, YQ44_17735.
- N-Acetyl-D-glucosamine 6-phosphate => D-Glucosamine 6-phosphate. N-Acetyl-D-glucosamine 6-phosphate + H2O <=> D-Glucosamine 6-phosphate + Acetate (R02059, EC 3.5.1.25). Catalysed by N-acetylglucosamine-6-phosphate deacetylase: YQ44_20600, YQ44_13650.
- N-Acetyl-D-glucosamine => N-Acetyl-alpha-D-glucosamine 1-phosphate. N-Acetyl-D-glucosamine + ATP <=> N-Acetyl-alpha-D-glucosamine 1-phosphate + ADP (R08968, EC 2.7.1.162, 2.7.1.-). Catalysed by N-acetylmuramate 1-kinase: YQ44_00680.
- D-Glucosamine => D-Glucosamine 6-phosphate. ATP + D-Glucosamine <=> ADP + D-Glucosamine 6-phosphate (R01961, EC 2.7.1.8). Catalysed by glucosamine kinase: YQ44_20590.
- Chitin => Chitobiose. Chitin + H2O <=> Chitobiose + Chitin (R02334, EC 3.2.1.14). Catalysed by chitinase: YQ44_12260, YQ44_06515, YQ44_20655, YQ44_17735.
- Chitobiose => N-Acetyl-D-glucosamine. Chitobiose + H2O <=> 2 N-Acetyl-D-glucosamine (R00022, EC 3.2.1.52). Catalysed by beta-N-acetylhexosaminidase: YQ44_00595.
- N-Acetylmuramic acid 6-phosphate <=> N-Acetyl-D-glucosamine 6-phosphate. (R)-Lactate + N-Acetyl-D-glucosamine 6-phosphate <=> N-Acetylmuramic acid 6-phosphate + H2O (R08555, EC 4.2.1.126). Catalysed by N-acetylmuramic acid 6-phosphate etherase: YQ44_27110.
- alpha-D-Glucose 6-phosphate <=> beta-D-Fructose 6-phosphate (R02740, EC 5.3.1.9). Catalysed by glucose-6-phosphate isomerase: YQ44_04910.
- alpha-D-Glucose 6-phosphate <=> D-Fructose 6-phosphate (R13199, EC 5.3.1.9). Catalysed by glucose-6-phosphate isomerase: YQ44_04910.
- Arabinan => L-Arabinose. Arabinan + H2O <=> Arabinan + L-Arabinose (R01762, EC 3.2.1.55). Catalysed by alpha-L-arabinofuranosidase: YQ44_25855.
- D-Mannose => D-Mannose 6-phosphate. Protein N(pi)-phospho-L-histidine + D-Mannose <=> Protein histidine + D-Mannose 6-phosphate (R02630, EC 2.7.1.191). Catalysed by mannose PTS system EIIA component: YQ44_23595.
- D-Fructose => D-Fructose 6-phosphate. ATP + D-Fructose <=> ADP + D-Fructose 6-phosphate (R00760, EC 2.7.1.4). Catalysed by fructokinase: YQ44_15575.

Other genes on the map
- YQ44_03390: hypothetical protein [K02472; EC 1.1.1.336]
- YQ44_12645: GDP-mannose dehydrogenase [K02474; EC 1.1.1.136, 1.1.1.-]
- YQ44_19785: GDP-mannose dehydrogenase [K02474; EC 1.1.1.136, 1.1.1.-]
- YQ44_03275: UDP-N-acetylglucosamine 4,6-dehydratase [K15894; EC 4.2.1.115]
- YQ44_03300: hypothetical protein [K15897; EC 3.6.1.57]
- YQ44_05800: UDP-4-amino-4-deoxy-L-arabinose-oxoglutarate aminotransferase [K10012; EC 2.4.2.53]
- YQ44_05785: xylanase [K13014; EC 3.5.1.-]
- YQ44_20850: CDP-6-deoxy-delta-3,4-glucoseen reductase [K00523; EC 1.17.1.1]

The pathway described above: Amino sugar and nucleotide sugar metabolism - Janthinobacterium sp. 1_2014MBL_MicDiv
KEGG pathway jaz00520
Class: Metabolism > Glycan biosynthesis and metabolism

Modules complete in this genome
- UDP-Glc biosynthesis, Glc => UDP-Glc (M00549)
- UDP-GlcNAc biosynthesis, prokaryotes, Fru-6P => UDP-GlcNAc (M00909)
- UDP-MurNAc biosynthesis, Fru-6P => UDP-MurNAc (M00995)
- UDP-MurNAc biosynthesis, anhMurNAc => UDP-MurNAc (M00996)
- GDP-Man biosynthesis, Fru-6P => GDP-Man (M01000)
